AGORA2 Escherichia coli DEC6C: Phenylpropanoid biosynthesis
Organism: Escherichia coli DEC6C
4 reactions and 2 genes.

1. Coniferyl aldehyde:NADP oxidoreductase (CALDHOR)
   Coniferaldehyde + H2O + NADP+ <-> Ferulate + 2 H+ + NADPH  (cytosol)
   Genes: ECDEC6C_RS07560 or WP_001299679.1

2. Coniferyl aldehyde:NAD oxidoreductase (CALDOR)
   Coniferaldehyde + H2O + NAD+ <-> Ferulate + 2 H+ + NADH  (cytosol)
   Genes: WP_001299679.1 or ECDEC6C_RS07560

3. sinapoyl aldehyde:NADP oxidoreductase (SALDOR)
   H2O + NADP+ + Sinapaldehyde <-> 2 H+ + NADPH + Sinapate  (cytosol)
   Genes: ECDEC6C_RS07560 or WP_001299679.1

4. sinapoyl aldehyde:NAD oxidoreductase (SPLALDOR)
   H2O + NAD+ + Sinapaldehyde <-> 2 H+ + NADH + Sinapate  (cytosol)
   Genes: WP_001299679.1 or ECDEC6C_RS07560